# Cardiolipin Biosynthesis CL(i-15:0/19:0/23:0/25:0) (SMP0245797, PW247553)

Organism: Homo sapiens
Category: Metabolite Pathway / Metabolic

## Description
Cardiolipin (CL) is an important component of the inner mitochondrial membrane where it constitutes about 20% of the total lipid composition. It is essential for the optimal function of numerous enzymes that are involved in mitochondrial energy metabolism (Wikipedia). Cardiolipin biosynthesis occurs mainly in the mitochondria, but there also exists an alternative synthesis route for CDP-diacylglycerol that takes place in the endoplasmic reticulum. This second route may supplement this pathway. All membrane-localized enzymes are coloured dark green in the image. First, dihydroxyacetone phosphate (or glycerone phosphate) from glycolysis is used by the cytosolic enzyme glycerol-3-phosphate dehydrogenase [NAD(+)] to synthesize sn-glycerol 3-phosphate. Second, the mitochondrial outer membrane enzyme glycerol-3-phosphate acyltransferase esterifies an acyl-group to the sn-1 position of sn-glycerol 3-phosphate to form 1-acyl-sn-glycerol 3-phosphate (lysophosphatidic acid or LPA). Third, the enzyme 1-acyl-sn-glycerol-3-phosphate acyltransferase converts LPA into phosphatidic acid (PA or 1,2-diacyl-sn-glycerol 3-phosphate) by esterifying an acyl-group to the sn-2 position of the glycerol backbone. PA is then transferred to the inner mitochondrial membrane to continue cardiolipin synthesis. Fourth, magnesium-dependent phosphatidate cytidylyltransferase catalyzes the conversion of PA into CDP-diacylglycerol. Fifth, CDP-diacylglycerol--glycerol-3-phosphate 3-phosphatidyltransferase synthesizes phosphatidylglycerophosphate (PGP). Sixth, phosphatidylglycerophosphatase and protein-tyrosine phosphatase dephosphorylates PGP to form phosphatidylglycerol (PG). Last, cardiolipin synthase catalyzes the synthesis of cardiolipin by transferring a phosphatidyl group from a second CDP-diacylglycerol to PG. It requires a divalent metal cation cofactor.

## Proteins
Glycerol-3-phosphate dehydrogenase [NAD(+)], cytoplasmic (GPD1, P21695); 1-Acyl-sn-glycerol-3-phosphate acyltransferase epsilon (AGPAT5, Q9NUQ2); Phosphatidate cytidylyltransferase 2 (CDS2, O95674); CDP-diacylglycerol--glycerol-3-phosphate 3-phosphatidyltransferase, mitochondrial (PGS1, Q32NB8); Phosphatidylglycerophosphatase and protein-tyrosine phosphatase 1 (PTPMT1, Q8WUK0); Cardiolipin synthase (CRLS1, Q9UJA2); Glycerol-3-phosphate acyltransferase

## Genes in the diagram
GPAM

## Metabolites
Coenzyme A; Cytidine monophosphate; Cytidine triphosphate; Dihydroxyacetone phosphate; Glycerol 3-phosphate; Hydrogen Ion; Isopentadecanoyl-CoA; LysoPA(i-15:0/0:0); NAD; NADH; Nonadecanoyl-CoA; PG(16:0/16:0); Phosphate; Pyrophosphate; Water

## Reactions among these elements
1. Dihydroxyacetone phosphate + NADH => Glycerol 3-phosphate + NAD; catalyst: Glycerol-3-phosphate dehydrogenase [NAD(+)], cytoplasmic (GPD1)
2. Isopentadecanoyl-CoA + Glycerol 3-phosphate => Coenzyme A + LysoPA(i-15:0/0:0); catalyst: Glycerol-3-phosphate acyltransferase

## References
PMID 16678169, PMID 21173190, PMID 22409430, PMID 16460752, PMID 24549054, PMID 7772607, PMID 14702039, PMID 17974005